Path2Models BMID000000142382: Fatty acid elongation
Organism: Chlamydia trachomatis K/SotonK1
1 reaction.
The model assigns no subsystems; reactions are grouped by the KEGG pathway of their KEGG reaction, so a group may be only a fragment of its pathway. Arrows are two-way because the pipeline did not curate directions.

reaction | equation | compartment | EC | gene rule | PMID
MNXR1988_i: Palmitoyl-CoA hydrolase | H2O + palmitoyl-CoA <=> H(+) + palmitate + CoA | intracellular | 3.1.2.2, 3.1.2.22 | - | -